Biosynthesis of amino acids - Yersinia pseudotuberculosis YPIII (serotype O:3)
KEGG pathway ypy01230
Organism: Yersinia pseudotuberculosis YPIII (serotype O:3) (Prokaryotes > Bacteria > Enterobacteria > Yersinia)
The steps and any description are KEGG's general ones. This genome's genes are matched to them by orthology.
Class: Pathway map

## Valine/isoleucine biosynthesis, pyruvate => valine / 2-oxobutanoate => isoleucine (module M00019, complete in this genome)
Step 1: Pyruvate => (S)-2-Acetolactate. (S)-2-Acetolactate + CO2 <=> 2 Pyruvate (R00226, EC 2.2.1.6). Catalysed by acetolactate synthase I/II/III large subunit: YPK_1950, YPK_3531, YPK_4061; acetolactate synthase I/III small subunit: YPK_1949, YPK_3530; acetolactate synthase II small subunit: YPK_4060.
Step 2: (S)-2-Acetolactate <=> 3-Hydroxy-3-methyl-2-oxobutanoic acid (R05071, EC 1.1.1.86). Catalysed by ketol-acid reductoisomerase: YPK_4051.
Step 3: 3-Hydroxy-3-methyl-2-oxobutanoic acid => (R)-2,3-Dihydroxy-3-methylbutanoate. (R)-2,3-Dihydroxy-3-methylbutanoate + NADP+ <=> 3-Hydroxy-3-methyl-2-oxobutanoic acid + NADPH + H+ (R04440, EC 1.1.1.86). Catalysed by ketol-acid reductoisomerase: YPK_4051.
- Alternative to steps 2-3: (S)-2-Acetolactate => (R)-2,3-Dihydroxy-3-methylbutanoate. (R)-2,3-Dihydroxy-3-methylbutanoate + NADP+ <=> (S)-2-Acetolactate + NADPH + H+ (R04439, EC 1.1.1.86). Catalysed by ketol-acid reductoisomerase: YPK_4051.
Step 4: (R)-2,3-Dihydroxy-3-methylbutanoate => 3-Methyl-2-oxobutanoic acid. (R)-2,3-Dihydroxy-3-methylbutanoate <=> 3-Methyl-2-oxobutanoic acid + H2O (R04441, EC 4.2.1.9). Catalysed by dihydroxy-acid dehydratase: YPK_4057.
Step 5: 3-Methyl-2-oxobutanoic acid <=> L-Valine. L-Valine + 2-Oxoglutarate <=> 3-Methyl-2-oxobutanoic acid + L-Glutamate (R01214, EC 2.6.1.42). Catalysed by branched-chain amino acid aminotransferase: YPK_4059.
Step 6: New starting compound: 2-Oxobutanoate => (S)-2-Aceto-2-hydroxybutanoate. Pyruvate + 2-Oxobutanoate <=> (S)-2-Aceto-2-hydroxybutanoate + CO2 (R08648, EC 2.2.1.6). Catalysed by acetolactate synthase I/II/III large subunit: YPK_1950, YPK_3531, YPK_4061; acetolactate synthase I/III small subunit: YPK_1949, YPK_3530; acetolactate synthase II small subunit: YPK_4060.
Step 7: (S)-2-Aceto-2-hydroxybutanoate <=> (R)-3-Hydroxy-3-methyl-2-oxopentanoate (R05069, EC 1.1.1.86). Catalysed by ketol-acid reductoisomerase: YPK_4051.
Step 8: (R)-3-Hydroxy-3-methyl-2-oxopentanoate => (R)-2,3-Dihydroxy-3-methylpentanoate. (R)-2,3-Dihydroxy-3-methylpentanoate + NADP+ <=> (R)-3-Hydroxy-3-methyl-2-oxopentanoate + NADPH + H+ (R05068, EC 1.1.1.86). Catalysed by ketol-acid reductoisomerase: YPK_4051.
Step 9: (R)-2,3-Dihydroxy-3-methylpentanoate => (S)-3-Methyl-2-oxopentanoic acid. (R)-2,3-Dihydroxy-3-methylpentanoate <=> (S)-3-Methyl-2-oxopentanoic acid + H2O (R05070, EC 4.2.1.9). Catalysed by dihydroxy-acid dehydratase: YPK_4057.
Step 10: (S)-3-Methyl-2-oxopentanoic acid <=> L-Isoleucine. L-Isoleucine + 2-Oxoglutarate <=> (S)-3-Methyl-2-oxopentanoic acid + L-Glutamate (R02199, EC 2.6.1.42). Catalysed by branched-chain amino acid aminotransferase: YPK_4059.

## Lysine biosynthesis, succinyl-DAP pathway, aspartate => lysine (module M00016, complete in this genome)
Step 1: L-Aspartate => 4-Phospho-L-aspartate. ATP + L-Aspartate <=> ADP + 4-Phospho-L-aspartate (R00480, EC 2.7.2.4). Catalysed by aspartate kinase: YPK_0372; bifunctional aspartokinase / homoserine dehydrogenase 1: YPK_3604; bifunctional aspartokinase / homoserine dehydrogenase 2: YPK_4094.
Step 2: 4-Phospho-L-aspartate => L-Aspartate 4-semialdehyde. L-Aspartate 4-semialdehyde + Orthophosphate + NADP+ <=> 4-Phospho-L-aspartate + NADPH + H+ (R02291, EC 1.2.1.11). Catalysed by aspartate-semialdehyde dehydrogenase: YPK_0141.
Step 3: L-Aspartate 4-semialdehyde => (2S,4S)-4-Hydroxy-2,3,4,5-tetrahydrodipicolinate. L-Aspartate 4-semialdehyde + Pyruvate <=> (2S,4S)-4-Hydroxy-2,3,4,5-tetrahydrodipicolinate + H2O (R10147, EC 4.3.3.7). Catalysed by 4-hydroxy-tetrahydrodipicolinate synthase: YPK_1362.
Step 4: (2S,4S)-4-Hydroxy-2,3,4,5-tetrahydrodipicolinate => 2,3,4,5-Tetrahydrodipicolinate. 2,3,4,5-Tetrahydrodipicolinate + NAD+ + H2O <=> (2S,4S)-4-Hydroxy-2,3,4,5-tetrahydrodipicolinate + NADH + H+ (R04198, EC 1.17.1.8). Catalysed by 4-hydroxy-tetrahydrodipicolinate reductase: YPK_3584. Alternatively: 2,3,4,5-Tetrahydrodipicolinate + NADP+ + H2O <=> (2S,4S)-4-Hydroxy-2,3,4,5-tetrahydrodipicolinate + NADPH + H+ (R04199, EC 1.17.1.8). Catalysed by 4-hydroxy-tetrahydrodipicolinate reductase: YPK_3584.
Step 5: 2,3,4,5-Tetrahydrodipicolinate => N-Succinyl-2-L-amino-6-oxoheptanedioate. Succinyl-CoA + 2,3,4,5-Tetrahydrodipicolinate + H2O <=> CoA + N-Succinyl-2-L-amino-6-oxoheptanedioate (R04365, EC 2.3.1.117). Catalysed by 2,3,4,5-tetrahydropyridine-2,6-dicarboxylate N-succinyltransferase: YPK_1063.
Step 6: N-Succinyl-2-L-amino-6-oxoheptanedioate => N-Succinyl-LL-2,6-diaminoheptanedioate. N-Succinyl-LL-2,6-diaminoheptanedioate + 2-Oxoglutarate <=> N-Succinyl-2-L-amino-6-oxoheptanedioate + L-Glutamate (R04475, EC 2.6.1.17). Catalysed by acetylornithine/N-succinyldiaminopimelate aminotransferase: YPK_0245.
Step 7: N-Succinyl-LL-2,6-diaminoheptanedioate => LL-2,6-Diaminoheptanedioate. N-Succinyl-LL-2,6-diaminoheptanedioate + H2O <=> Succinate + LL-2,6-Diaminoheptanedioate (R02734, EC 3.5.1.18). Catalysed by succinyl-diaminopimelate desuccinylase: YPK_1372.
Step 8: LL-2,6-Diaminoheptanedioate <=> meso-2,6-Diaminoheptanedioate (R02735, EC 5.1.1.7). Catalysed by diaminopimelate epimerase: YPK_4011.
Step 9: meso-2,6-Diaminoheptanedioate => L-Lysine. meso-2,6-Diaminoheptanedioate <=> L-Lysine + CO2 (R00451, EC 4.1.1.20). Catalysed by diaminopimelate decarboxylase: YPK_1024.

## Methionine biosynthesis, aspartate => homoserine => methionine (module M00017, complete in this genome)
Step 1: L-Aspartate => 4-Phospho-L-aspartate. Reaction R00480 (YPK_0372, YPK_3604, YPK_4094), as in step 1 of module M00016.
Step 2: 4-Phospho-L-aspartate => L-Aspartate 4-semialdehyde. Reaction R02291 (YPK_0141), as in step 2 of module M00016.
Step 3: L-Aspartate 4-semialdehyde => L-Homoserine. L-Homoserine + NAD+ <=> L-Aspartate 4-semialdehyde + NADH + H+ (R01773, EC 1.1.1.3). Catalysed by bifunctional aspartokinase / homoserine dehydrogenase 1: YPK_3604; bifunctional aspartokinase / homoserine dehydrogenase 2: YPK_4094. Alternatively: L-Homoserine + NADP+ <=> L-Aspartate 4-semialdehyde + NADPH + H+ (R01775, EC 1.1.1.3). Catalysed by bifunctional aspartokinase / homoserine dehydrogenase 1: YPK_3604; bifunctional aspartokinase / homoserine dehydrogenase 2: YPK_4094.
Step 4: L-Homoserine => O-Succinyl-L-homoserine. Succinyl-CoA + L-Homoserine <=> CoA + O-Succinyl-L-homoserine (R01777, EC 2.3.1.46). Catalysed by homoserine O-succinyltransferase/O-acetyltransferase: YPK_0363.
Step 5: O-Succinyl-L-homoserine => L-Cystathionine. O-Succinyl-L-homoserine + L-Cysteine <=> L-Cystathionine + Succinate (R03260, EC 2.5.1.48). Catalysed by cystathionine gamma-synthase: YPK_4095.
Step 6: From the product of step 3: L-Homoserine => O-Phospho-L-homoserine. ATP + L-Homoserine <=> ADP + O-Phospho-L-homoserine (R01771, EC 2.7.1.39). Catalysed by homoserine kinase: YPK_3603.
Step 7: O-Phospho-L-homoserine => L-Cystathionine. Reaction R13363. No gene is listed for this step.
Step 8: L-Cystathionine => L-Homocysteine. L-Cystathionine + H2O <=> L-Homocysteine + Ammonia + Pyruvate (R01286, EC 4.4.1.13). Catalysed by cysteine-S-conjugate beta-lyase: YPK_0671, YPK_3894; cysteine-S-conjugate beta-lyase: YPK_1417, YPK_1968.
Step 9: L-Homocysteine => L-Methionine. 5-Methyltetrahydrofolate + L-Homocysteine <=> Tetrahydrofolate + L-Methionine (R00946, EC 2.1.1.13). Catalysed by 5-methyltetrahydrofolate--homocysteine methyltransferase: YPK_0368. Alternatively: 5-Methyltetrahydropteroyltri-L-glutamate + L-Homocysteine <=> Tetrahydropteroyltri-L-glutamate + L-Methionine (R04405, EC 2.1.1.14). Catalysed by 5-methyltetrahydropteroyltriglutamate--homocysteine methyltransferase: YPK_3952.

## Histidine biosynthesis, PRPP => histidine (module M00026, complete in this genome)
Step 1: 5-Phospho-alpha-D-ribose 1-diphosphate => 1-(5-Phospho-D-ribosyl)-ATP. 1-(5-Phospho-D-ribosyl)-ATP + Diphosphate <=> ATP + 5-Phospho-alpha-D-ribose 1-diphosphate (R01071, EC 2.4.2.17). Catalysed by ATP phosphoribosyltransferase: YPK_2525.
Step 2: 1-(5-Phospho-D-ribosyl)-ATP => Phosphoribosyl-AMP. 1-(5-Phospho-D-ribosyl)-ATP + H2O <=> Phosphoribosyl-AMP + Diphosphate (R04035, EC 3.6.1.31). Catalysed by phosphoribosyl-AMP cyclohydrolase / phosphoribosyl-ATP pyrophosphohydrolase: YPK_2532.
Step 3: Phosphoribosyl-AMP => 5-(5-Phospho-D-ribosylaminoformimino)-1-(5-phosphoribosyl)-imidazole-4-carboxamide. Phosphoribosyl-AMP + H2O <=> 5-(5-Phospho-D-ribosylaminoformimino)-1-(5-phosphoribosyl)-imidazole-4-carboxamide (R04037, EC 3.5.4.19). Catalysed by phosphoribosyl-AMP cyclohydrolase / phosphoribosyl-ATP pyrophosphohydrolase: YPK_2532.
Step 4: 5-(5-Phospho-D-ribosylaminoformimino)-1-(5-phosphoribosyl)-imidazole-4-carboxamide <=> N-(5'-Phospho-D-1'-ribulosylformimino)-5-amino-1-(5''-phospho-D-ribosyl)-4-imidazolecarboxamide (R04640, EC 5.3.1.16). Catalysed by phosphoribosylformimino-5-aminoimidazole carboxamide ribotide isomerase: YPK_2530.
Step 5: N-(5'-Phospho-D-1'-ribulosylformimino)-5-amino-1-(5''-phospho-D-ribosyl)-4-imidazolecarboxamide => D-erythro-1-(Imidazol-4-yl)glycerol 3-phosphate. N-(5'-Phospho-D-1'-ribulosylformimino)-5-amino-1-(5''-phospho-D-ribosyl)-4-imidazolecarboxamide + L-Glutamine <=> D-erythro-1-(Imidazol-4-yl)glycerol 3-phosphate + 1-(5'-Phosphoribosyl)-5-amino-4-imidazolecarboxamide + L-Glutamate (R04558, EC 4.3.2.10). Catalysed by imidazole glycerol-phosphate synthase subunit HisF: YPK_2531; imidazole glycerol-phosphate synthase subunit HisH: YPK_2529.
Step 6: D-erythro-1-(Imidazol-4-yl)glycerol 3-phosphate => 3-(Imidazol-4-yl)-2-oxopropyl phosphate. D-erythro-1-(Imidazol-4-yl)glycerol 3-phosphate <=> 3-(Imidazol-4-yl)-2-oxopropyl phosphate + H2O (R03457, EC 4.2.1.19). Catalysed by imidazoleglycerol-phosphate dehydratase / histidinol-phosphatase: YPK_2528.
Step 7: 3-(Imidazol-4-yl)-2-oxopropyl phosphate => L-Histidinol phosphate. L-Histidinol phosphate + 2-Oxoglutarate <=> 3-(Imidazol-4-yl)-2-oxopropyl phosphate + L-Glutamate (R03243, EC 2.6.1.9). Catalysed by histidinol-phosphate aminotransferase: YPK_2527.
Step 8: L-Histidinol phosphate => L-Histidinol. L-Histidinol phosphate + H2O <=> L-Histidinol + Orthophosphate (R03013, EC 3.1.3.15). Catalysed by imidazoleglycerol-phosphate dehydratase / histidinol-phosphatase: YPK_2528.
Step 9: L-Histidinol => L-Histidinal. L-Histidinol + NAD+ <=> L-Histidinal + NADH + H+ (R03012, EC 1.1.1.23). Catalysed by histidinol dehydrogenase: YPK_2526.
Step 10: L-Histidinal => L-Histidine. L-Histidinal + H2O + NAD+ <=> L-Histidine + NADH + H+ (R01163, EC 1.1.1.23). Catalysed by histidinol dehydrogenase: YPK_2526.

## Shikimate pathway, phosphoenolpyruvate + erythrose-4P => chorismate (module M00022, complete in this genome)
Step 1: Phosphoenolpyruvate + D-Erythrose 4-phosphate => 2-Dehydro-3-deoxy-D-arabino-heptonate 7-phosphate. Phosphoenolpyruvate + D-Erythrose 4-phosphate + H2O <=> 2-Dehydro-3-deoxy-D-arabino-heptonate 7-phosphate + Orthophosphate (R01826, EC 2.5.1.54). Catalysed by 3-deoxy-7-phosphoheptulonate synthase: YPK_1841, YPK_2949, YPK_3357.
Step 2: 2-Dehydro-3-deoxy-D-arabino-heptonate 7-phosphate => 3-Dehydroquinate. 2-Dehydro-3-deoxy-D-arabino-heptonate 7-phosphate <=> 3-Dehydroquinate + Orthophosphate (R03083, EC 4.2.3.4). Catalysed by 3-dehydroquinate synthase: YPK_0226.
Step 3: 3-Dehydroquinate => 3-Dehydroshikimate. 3-Dehydroquinate <=> 3-Dehydroshikimate + H2O (R03084, EC 4.2.1.10). Catalysed by 3-dehydroquinate dehydratase II: YPK_0460.
Step 4: 3-Dehydroshikimate => Shikimate. Shikimate + NADP+ <=> 3-Dehydroshikimate + NADPH + H+ (R02413, EC 1.1.1.25). Catalysed by shikimate dehydrogenase: YPK_0321.
Step 5: Shikimate => Shikimate 3-phosphate. ATP + Shikimate <=> ADP + Shikimate 3-phosphate (R02412, EC 2.7.1.71). Catalysed by shikimate kinase: YPK_0225, YPK_3282.
Step 6: Shikimate 3-phosphate => 5-O-(1-Carboxyvinyl)-3-phosphoshikimate. Phosphoenolpyruvate + Shikimate 3-phosphate <=> Orthophosphate + 5-O-(1-Carboxyvinyl)-3-phosphoshikimate (R03460, EC 2.5.1.19). Catalysed by 3-phosphoshikimate 1-carboxyvinyltransferase: YPK_2670.
Step 7: 5-O-(1-Carboxyvinyl)-3-phosphoshikimate => Chorismate. 5-O-(1-Carboxyvinyl)-3-phosphoshikimate <=> Chorismate + Orthophosphate (R01714, EC 4.2.3.5). Catalysed by chorismate synthase: YPK_1514.

## Tryptophan biosynthesis, chorismate => tryptophan (module M00023, complete in this genome)
Step 1: Chorismate => Anthranilate. Chorismate + Ammonia <=> Anthranilate + Pyruvate + H2O (R00985, EC 4.1.3.27). Catalysed by anthranilate synthase component I: YPK_2042; anthranilate synthase component II: YPK_2043. Alternatively: Chorismate + L-Glutamine <=> Anthranilate + Pyruvate + L-Glutamate (R00986, EC 4.1.3.27). Catalysed by anthranilate synthase component I: YPK_2042; anthranilate synthase component II: YPK_2043.
Step 2: Anthranilate => N-(5-Phospho-D-ribosyl)anthranilate. N-(5-Phospho-D-ribosyl)anthranilate + Diphosphate <=> Anthranilate + 5-Phospho-alpha-D-ribose 1-diphosphate (R01073, EC 2.4.2.18). Catalysed by anthranilate phosphoribosyltransferase: YPK_2044.
Step 3: N-(5-Phospho-D-ribosyl)anthranilate <=> 1-(2-Carboxyphenylamino)-1-deoxy-D-ribulose 5-phosphate (R03509, EC 5.3.1.24). Catalysed by indole-3-glycerol phosphate synthase / phosphoribosylanthranilate isomerase: YPK_2045.
Step 4: 1-(2-Carboxyphenylamino)-1-deoxy-D-ribulose 5-phosphate => Indoleglycerol phosphate. 1-(2-Carboxyphenylamino)-1-deoxy-D-ribulose 5-phosphate <=> Indoleglycerol phosphate + CO2 + H2O (R03508, EC 4.1.1.48). Catalysed by indole-3-glycerol phosphate synthase / phosphoribosylanthranilate isomerase: YPK_2045.
Step 5: Indoleglycerol phosphate => L-Tryptophan. L-Serine + Indoleglycerol phosphate <=> L-Tryptophan + D-Glyceraldehyde 3-phosphate + H2O (R02722, EC 4.2.1.20). Catalysed by tryptophan synthase alpha chain: YPK_2047; tryptophan synthase beta chain: YPK_2046.

## Glycolysis, core module involving three-carbon compounds (module M00002, complete in this genome)
Step 1: Glycerone phosphate <=> D-Glyceraldehyde 3-phosphate. D-Glyceraldehyde 3-phosphate <=> Glycerone phosphate (R01015, EC 5.3.1.1). Catalysed by triosephosphate isomerase (TIM): YPK_4118.
Step 2: D-Glyceraldehyde 3-phosphate <=> 3-Phospho-D-glyceroyl phosphate. D-Glyceraldehyde 3-phosphate + Orthophosphate + NAD+ <=> 3-Phospho-D-glyceroyl phosphate + NADH + H+ (R01061, EC 1.2.1.12). Catalysed by glyceraldehyde 3-phosphate dehydrogenase (phosphorylating): YPK_2096.
Step 3: 3-Phospho-D-glyceroyl phosphate <=> 3-Phospho-D-glycerate. ATP + 3-Phospho-D-glycerate <=> ADP + 3-Phospho-D-glyceroyl phosphate (R01512, EC 2.7.2.3). Catalysed by phosphoglycerate kinase: YPK_0852.
Step 4: 3-Phospho-D-glycerate <=> 2-Phospho-D-glycerate. 2-Phospho-D-glycerate <=> 3-Phospho-D-glycerate (R01518, EC 5.4.2.11, 5.4.2.12). Catalysed by 2,3-bisphosphoglycerate-dependent phosphoglycerate mutase: YPK_2948; 2,3-bisphosphoglycerate-independent phosphoglycerate mutase: YPK_4141; 2,3-bisphosphoglycerate-dependent phosphoglycerate mutase: YPK_3610.
Step 5: 2-Phospho-D-glycerate <=> Phosphoenolpyruvate. 2-Phospho-D-glycerate <=> Phosphoenolpyruvate + H2O (R00658, EC 4.2.1.11). Catalysed by enolase 1/2/3: YPK_3446.
Step 6: Phosphoenolpyruvate => Pyruvate. ATP + Pyruvate <=> ADP + Phosphoenolpyruvate (R00200, EC 2.7.1.40). Catalysed by pyruvate kinase: YPK_1855, YPK_2136.

## Ornithine biosynthesis, glutamate => ornithine (module M00028, complete in this genome)
Step 1: L-Glutamate => N-Acetyl-L-glutamate. Acetyl-CoA + L-Glutamate <=> CoA + N-Acetyl-L-glutamate (R00259, EC 2.3.1.1). Catalysed by amino-acid N-acetyltransferase: YPK_1045.
Step 2: N-Acetyl-L-glutamate => N-Acetyl-L-glutamate 5-phosphate. ATP + N-Acetyl-L-glutamate <=> ADP + N-Acetyl-L-glutamate 5-phosphate (R02649, EC 2.7.2.8). Catalysed by acetylglutamate kinase: YPK_4088.
Step 3: N-Acetyl-L-glutamate 5-phosphate => N-Acetyl-L-glutamate 5-semialdehyde. N-Acetyl-L-glutamate 5-semialdehyde + Orthophosphate + NADP+ <=> N-Acetyl-L-glutamate 5-phosphate + NADPH + H+ (R03443, EC 1.2.1.38). Catalysed by N-acetyl-gamma-glutamyl-phosphate reductase: YPK_4089.
Step 4: N-Acetyl-L-glutamate 5-semialdehyde => N-Acetylornithine. N-Acetylornithine + 2-Oxoglutarate <=> N-Acetyl-L-glutamate 5-semialdehyde + L-Glutamate (R02283, EC 2.6.1.11). Catalysed by acetylornithine/N-succinyldiaminopimelate aminotransferase: YPK_0245.
Step 5: N-Acetylornithine => L-Ornithine. N-Acetylornithine + H2O <=> Acetate + L-Ornithine (R00669, EC 3.5.1.16). Catalysed by acetylornithine deacetylase: YPK_4090.

## Pentose phosphate pathway, non-oxidative phase, fructose-6P => ribose-5P (module M00007, complete in this genome)
Step 1: D-Fructose 6-phosphate + D-Glyceraldehyde 3-phosphate <=> D-Erythrose 4-phosphate + D-Xylulose 5-phosphate (R01067, EC 2.2.1.1). Catalysed by transketolase: YPK_0850, YPK_3382, YPK_3383.
Step 2: D-Erythrose 4-phosphate + D-Fructose 6-phosphate <=> Sedoheptulose 7-phosphate + D-Glyceraldehyde 3-phosphate. Sedoheptulose 7-phosphate + D-Glyceraldehyde 3-phosphate <=> D-Erythrose 4-phosphate + D-Fructose 6-phosphate (R08575, EC 2.2.1.2). Catalysed by transaldolase: YPK_3599.
Step 3: Sedoheptulose 7-phosphate + D-Glyceraldehyde 3-phosphate <=> D-Ribose 5-phosphate + D-Xylulose 5-phosphate (R01641, EC 2.2.1.1). Catalysed by transketolase: YPK_0850, YPK_3382, YPK_3383.
Step 4: D-Xylulose 5-phosphate <=> D-Ribulose 5-phosphate. D-Ribulose 5-phosphate <=> D-Xylulose 5-phosphate (R01529, EC 5.1.3.1). Catalysed by ribulose-phosphate 3-epimerase: YPK_0229.
Step 5: D-Ribulose 5-phosphate <=> D-Ribose 5-phosphate. D-Ribose 5-phosphate <=> D-Ribulose 5-phosphate (R01056, EC 5.3.1.6). Catalysed by ribose 5-phosphate isomerase A: YPK_0858, YPK_2769; ribose 5-phosphate isomerase B: YPK_3422.

## Serine biosynthesis, glycerate-3P => serine (module M00020, complete in this genome)
Step 1: 3-Phospho-D-glycerate <=> 3-Phosphonooxypyruvate. 3-Phospho-D-glycerate + NAD+ <=> 3-Phosphonooxypyruvate + NADH + H+ (R01513, EC 1.1.1.95). Catalysed by D-3-phosphoglycerate dehydrogenase / 2-oxoglutarate reductase: YPK_0859, YPK_2773.
Step 2: 3-Phosphonooxypyruvate <=> O-Phospho-L-serine. O-Phospho-L-serine + 2-Oxoglutarate <=> 3-Phosphonooxypyruvate + L-Glutamate (R04173, EC 2.6.1.52). Catalysed by phosphoserine aminotransferase: YPK_2671.
Step 3: O-Phospho-L-serine => L-Serine. O-Phospho-L-serine + H2O <=> L-Serine + Orthophosphate (R00582, EC 3.1.3.3). Catalysed by phosphoserine phosphatase: YPK_3622.

## Phenylalanine biosynthesis, chorismate => phenylpyruvate => phenylalanine (module M00024, complete in this genome)
Step 1: Chorismate <=> Prephenate (R01715, EC 5.4.99.5). Catalysed by chorismate mutase: YPK_2709; chorismate mutase / prephenate dehydratase: YPK_3355; chorismate mutase / prephenate dehydrogenase: YPK_3356.
Step 2: Prephenate => Phenylpyruvate. Prephenate <=> Phenylpyruvate + H2O + CO2 (R01373, EC 4.2.1.51, 4.2.1.91). Catalysed by cyclohexadienyl dehydratase: YPK_3412; chorismate mutase / prephenate dehydratase: YPK_3355.
Step 3: Phenylpyruvate => L-Phenylalanine. L-Phenylalanine + 2-Oxoglutarate <=> Phenylpyruvate + L-Glutamate (R00694, EC 2.6.1.1, 2.6.1.57, 2.6.1.9). Catalysed by aspartate aminotransferase: YPK_2650; histidinol-phosphate aminotransferase: YPK_2527; aromatic-amino-acid transaminase: YPK_3853.

## Tyrosine biosynthesis, chorismate => HPP => tyrosine (module M00025, complete in this genome)
Step 1: Chorismate => Prephenate. Reaction R01715 (YPK_2709, YPK_3355, YPK_3356), as in step 1 of module M00024.
Step 2: Prephenate => 3-(4-Hydroxyphenyl)pyruvate. Prephenate + NAD+ <=> 3-(4-Hydroxyphenyl)pyruvate + CO2 + NADH + H+ (R01728, EC 1.3.1.12). Catalysed by chorismate mutase / prephenate dehydrogenase: YPK_3356.
Step 3: 3-(4-Hydroxyphenyl)pyruvate => L-Tyrosine. L-Tyrosine + 2-Oxoglutarate <=> 3-(4-Hydroxyphenyl)pyruvate + L-Glutamate (R00734, EC 2.6.1.1, 2.6.1.57, 2.6.1.9). Catalysed by aspartate aminotransferase: YPK_2650; histidinol-phosphate aminotransferase: YPK_2527; aromatic-amino-acid transaminase: YPK_3853.

## Citrate cycle, first carbon oxidation, oxaloacetate => 2-oxoglutarate (module M00010, complete in this genome)
Step 1: Oxaloacetate + Acetyl-CoA => Citrate. Citrate + CoA <=> Acetyl-CoA + H2O + Oxaloacetate (R00351, EC 2.3.3.1). Catalysed by citrate synthase: YPK_2973.
Step 2: Citrate => Isocitrate. Citrate <=> cis-Aconitate + H2O (R01325, EC 4.2.1.3). Catalysed by aconitate hydratase: YPK_2030; aconitate hydratase 2 / 2-methylisocitrate dehydratase: YPK_3487. Then: Isocitrate <=> cis-Aconitate + H2O (R01900, EC 4.2.1.3). Catalysed by aconitate hydratase: YPK_2030; aconitate hydratase 2 / 2-methylisocitrate dehydratase: YPK_3487. Alternatively: Citrate <=> Isocitrate (R01324, EC 4.2.1.3). Catalysed by aconitate hydratase: YPK_2030; aconitate hydratase 2 / 2-methylisocitrate dehydratase: YPK_3487.
Step 3: Isocitrate => 2-Oxoglutarate. Isocitrate + NADP+ <=> Oxalosuccinate + NADPH + H+ (R01899, EC 1.1.1.42). Catalysed by isocitrate dehydrogenase: YPK_1723. Then: Oxalosuccinate <=> 2-Oxoglutarate + CO2 (R00268, EC 1.1.1.42). Catalysed by isocitrate dehydrogenase: YPK_1723. Alternatively: Isocitrate + NADP+ <=> 2-Oxoglutarate + CO2 + NADPH + H+ (R00267, EC 1.1.1.42). Catalysed by isocitrate dehydrogenase: YPK_1723.

## Proline biosynthesis, glutamate => proline (module M00015, complete in this genome)
Step 1: L-Glutamate => L-Glutamyl 5-phosphate. ATP + L-Glutamate <=> ADP + L-Glutamyl 5-phosphate (R00239, EC 2.7.2.11). Catalysed by glutamate 5-kinase: YPK_3288.
Step 2: L-Glutamyl 5-phosphate => L-Glutamate 5-semialdehyde. L-Glutamate 5-semialdehyde + Orthophosphate + NADP+ <=> L-Glutamyl 5-phosphate + NADPH + H+ (R03313, EC 1.2.1.41). Catalysed by glutamate-5-semialdehyde dehydrogenase: YPK_3287.
Step 3: L-Glutamate 5-semialdehyde => (S)-1-Pyrroline-5-carboxylate. L-Glutamate 5-semialdehyde <=> (S)-1-Pyrroline-5-carboxylate + H2O (R03314). Non-enzymatic.
Step 4: (S)-1-Pyrroline-5-carboxylate => L-Proline. L-Proline + NADP+ <=> (S)-1-Pyrroline-5-carboxylate + NADPH + H+ (R01251, EC 1.5.1.2). Catalysed by pyrroline-5-carboxylate reductase: YPK_0831.

## Arginine biosynthesis, ornithine => arginine (module M00844, complete in this genome)
Step 1: Carbamoyl phosphate + L-Ornithine => L-Citrulline. Carbamoyl phosphate + L-Ornithine <=> Orthophosphate + L-Citrulline (R01398, EC 2.1.3.3). Catalysed by ornithine carbamoyltransferase: YPK_3684.
Step 2: L-Citrulline + L-Aspartate => N-(L-Arginino)succinate. ATP + L-Citrulline + L-Aspartate <=> AMP + Diphosphate + N-(L-Arginino)succinate (R01954, EC 6.3.4.5). Catalysed by argininosuccinate synthase: YPK_2505.
Step 3: N-(L-Arginino)succinate => L-Arginine + Fumarate. N-(L-Arginino)succinate <=> Fumarate + L-Arginine (R01086, EC 4.3.2.1). Catalysed by argininosuccinate lyase: YPK_4087.

## Cysteine biosynthesis, serine => cysteine (module M00021, complete in this genome)
Step 1: L-Serine => O-Acetyl-L-serine. L-Serine + Acetyl-CoA <=> O-Acetyl-L-serine + CoA (R00586, EC 2.3.1.30). Catalysed by serine O-acetyltransferase: YPK_4136.
Step 2: O-Acetyl-L-serine + Hydrogen sulfide => L-Cysteine. O-Acetyl-L-serine + Hydrogen sulfide <=> L-Cysteine + Acetate (R00897, EC 2.5.1.47). Catalysed by cysteine synthase: YPK_1429, YPK_3224.

## Isoleucine biosynthesis, pyruvate => 2-oxobutanoate (module M00535, partly present)
Step 1: Pyruvate => (R)-2-Methylmalate. Reaction R07399. No gene is listed for this step.
Step 2: (R)-2-Methylmalate => 2-Methylmaleate. (R)-2-Methylmalate <=> 2-Methylmaleate + H2O (R03896, EC 4.2.1.35). Catalysed by 3-isopropylmalate/(R)-2-methylmalate dehydratase large subunit: YPK_3537; 3-isopropylmalate/(R)-2-methylmalate dehydratase small subunit: YPK_3538.
Step 3: 2-Methylmaleate => D-erythro-3-Methylmalate. 2-Methylmaleate + H2O <=> D-erythro-3-Methylmalate (R03898, EC 4.2.1.35). Catalysed by 3-isopropylmalate/(R)-2-methylmalate dehydratase large subunit: YPK_3537; 3-isopropylmalate/(R)-2-methylmalate dehydratase small subunit: YPK_3538.
Step 4: D-erythro-3-Methylmalate => 2-Oxobutanoate. 2-Oxobutanoate + CO2 + NADH + H+ <=> D-erythro-3-Methylmalate + NAD+ (R00994, EC 1.1.1.85). Catalysed by 3-isopropylmalate dehydrogenase: YPK_3536.

## Cysteine biosynthesis, methionine => cysteine (module M00609, partly present)
Step 1: L-Methionine => S-Adenosyl-L-methionine. Orthophosphate + Diphosphate + S-Adenosyl-L-methionine <=> ATP + L-Methionine + H2O (R00177, EC 2.5.1.6). Catalysed by S-adenosylmethionine synthetase: YPK_0843.
Step 2: S-Adenosyl-L-methionine => S-Adenosyl-L-homocysteine. Reaction R10404. No gene is listed for this step.
Step 3: S-Adenosyl-L-homocysteine => S-Ribosyl-L-homocysteine. S-Adenosyl-L-homocysteine + H2O <=> S-Ribosyl-L-homocysteine + Adenine (R00194, EC 3.2.2.9). Catalysed by adenosylhomocysteine nucleosidase: YPK_3454.
Step 4: S-Ribosyl-L-homocysteine => L-Homocysteine. S-Ribosyl-L-homocysteine <=> (S)-4,5-Dihydroxypentane-2,3-dione + L-Homocysteine (R01291, EC 4.4.1.21). Catalysed by S-ribosylhomocysteine lyase: YPK_3368.
Step 5: L-Homocysteine => L-Cystathionine. Reaction R10305. No gene is listed for this step.
Step 6: L-Cystathionine => L-Cysteine. Reaction R01001. No gene is listed for this step.

## Formaldehyde assimilation, ribulose monophosphate pathway (module M00345, partly present)
Step 1: D-Ribulose 5-phosphate + Formaldehyde <=> D-arabino-Hex-3-ulose 6-phosphate. Reaction R05338. No gene is listed for this step.
Step 2: D-arabino-Hex-3-ulose 6-phosphate <=> D-Fructose 6-phosphate. Reaction R05339. No gene is listed for this step.
Step 3: D-Fructose 6-phosphate <=> D-Fructose 1,6-bisphosphate. ATP + D-Fructose 6-phosphate <=> ADP + D-Fructose 1,6-bisphosphate (R00756, EC 2.7.1.11). Catalysed by 6-phosphofructokinase 1: YPK_4126.
Step 4: D-Fructose 1,6-bisphosphate <=> D-Glyceraldehyde 3-phosphate. D-Fructose 1,6-bisphosphate <=> Glycerone phosphate + D-Glyceraldehyde 3-phosphate (R01068, EC 4.1.2.13). Catalysed by fructose-bisphosphate aldolase, class II: YPK_0129, YPK_0853.

## Further reactions
- N-Acetyl-L-citrulline => L-Citrulline. N-Acetyl-L-citrulline + H2O <=> Acetate + L-Citrulline (R09107, EC 3.5.1.16). Catalysed by acetylornithine deacetylase: YPK_4090.
- L-Threonine => 2-Oxobutanoate. L-Threonine <=> 2-Oxobutanoate + Ammonia (R00996, EC 4.3.1.19). Catalysed by threonine dehydratase: YPK_0008, YPK_4056.
- O-Phospho-L-homoserine => L-Threonine. O-Phospho-L-homoserine + H2O <=> L-Threonine + Orthophosphate (R01466, EC 4.2.3.1). Catalysed by threonine synthase: YPK_3602.
- Prephenate => L-Arogenate. Oxaloacetate + L-Arogenate <=> L-Aspartate + Prephenate (R01731, EC 2.6.1.57). Catalysed by aromatic-amino-acid transaminase: YPK_3853.
- L-Arogenate => L-Phenylalanine. L-Arogenate <=> L-Phenylalanine + H2O + CO2 (R00691, EC 4.2.1.51, 4.2.1.91). Catalysed by cyclohexadienyl dehydratase: YPK_3412; chorismate mutase / prephenate dehydratase: YPK_3355.
- D-Ribose 5-phosphate => 5-Phospho-alpha-D-ribose 1-diphosphate. ATP + D-Ribose 5-phosphate <=> AMP + 5-Phospho-alpha-D-ribose 1-diphosphate (R01049, EC 2.7.6.1). Catalysed by ribose-phosphate pyrophosphokinase: YPK_2184.
- 3-Methyl-2-oxobutanoic acid => alpha-Isopropylmalate. alpha-Isopropylmalate + CoA <=> Acetyl-CoA + 3-Methyl-2-oxobutanoic acid + H2O (R01213, EC 2.3.3.13). Catalysed by 2-isopropylmalate synthase: YPK_3535.
- alpha-Isopropylmalate => (2R,3S)-3-Isopropylmalate. (2R,3S)-3-Isopropylmalate <=> alpha-Isopropylmalate (R10170, EC 4.2.1.33). Catalysed by 3-isopropylmalate/(R)-2-methylmalate dehydratase large subunit: YPK_3537; 3-isopropylmalate/(R)-2-methylmalate dehydratase small subunit: YPK_3538.
- (2R,3S)-3-Isopropylmalate => 4-Methyl-2-oxopentanoate. (2R,3S)-3-Isopropylmalate + NAD+ <=> 4-Methyl-2-oxopentanoate + CO2 + NADH + H+ (R10052, EC 1.1.1.85). Catalysed by 3-isopropylmalate dehydrogenase: YPK_3536.
- L-Aspartate <=> Oxaloacetate. L-Aspartate + 2-Oxoglutarate <=> Oxaloacetate + L-Glutamate (R00355, EC 2.6.1.1). Catalysed by aspartate aminotransferase: YPK_2650.
- L-Aspartate => L-Asparagine. ATP + L-Aspartate + Ammonia <=> AMP + Diphosphate + L-Asparagine (R00483, EC 6.3.1.1). Catalysed by aspartate--ammonia ligase: YPK_4214.
- L-Aspartate => L-Asparagine. ATP + L-Aspartate + L-Glutamine + H2O <=> AMP + Diphosphate + L-Asparagine + L-Glutamate (R00578, EC 6.3.5.4). Catalysed by asparagine synthase (glutamine-hydrolysing): YPK_3001.
- L-Glutamate => L-Glutamine. ATP + L-Glutamate + Ammonia <=> ADP + Orthophosphate + L-Glutamine (R00253, EC 6.3.1.2). Catalysed by glutamine synthetase: YPK_4189.
- L-Glutamine => L-Glutamate. 2 L-Glutamate + NADP+ <=> L-Glutamine + 2-Oxoglutarate + NADPH + H+ (R00114, EC 1.4.1.13). Catalysed by glutamate synthase (NADPH) large chain: YPK_0530; glutamate synthase (NADPH) small chain: YPK_0529.
- L-Threonine <=> Glycine. L-Threonine <=> Glycine + Acetaldehyde (R00751, EC 4.1.2.48). Catalysed by threonine aldolase: YPK_2705.
- Glycine <=> L-Serine. 5,10-Methylenetetrahydrofolate + Glycine + H2O <=> Tetrahydrofolate + L-Serine (R00945, EC 2.1.2.1). Catalysed by glycine hydroxymethyltransferase: YPK_1265.
- L-Serine => Pyruvate. L-Serine <=> Pyruvate + Ammonia (R00220, EC 4.3.1.17, 4.3.1.19). Catalysed by L-serine dehydratase: YPK_2451; threonine dehydratase: YPK_0008, YPK_4056.
- 2-Oxoglutarate <=> L-Glutamate. L-Alanine + 2-Oxoglutarate <=> Pyruvate + L-Glutamate (R00258, EC 2.6.1.2). Catalysed by alanine-synthesizing transaminase: YPK_1558.
- (S)-1-Pyrroline-5-carboxylate => L-Proline. L-Proline + NAD+ <=> (S)-1-Pyrroline-5-carboxylate + NADH + H+ (R01248, EC 1.5.1.2). Catalysed by pyrroline-5-carboxylate reductase: YPK_0831.
- O-Phospho-L-serine => L-Cysteine. O-Phospho-L-serine + Hydrogen sulfide <=> L-Cysteine + Orthophosphate (R07274, EC 2.5.1.47). Catalysed by cysteine synthase: YPK_1429, YPK_3224.
- O-Acetyl-L-serine => S-Sulfo-L-cysteine. O-Acetyl-L-serine + Thiosulfate <=> S-Sulfo-L-cysteine + Acetate (R03132, EC 2.5.1.144). Catalysed by S-sulfo-L-cysteine synthase (O-acetyl-L-serine-dependent): YPK_1412.
- L-Histidinol => L-Histidine. L-Histidinol + 2 NAD+ + H2O <=> L-Histidine + 2 NADH + 2 H+ (R01158, EC 1.1.1.23). Catalysed by histidinol dehydrogenase: YPK_2526.
- L-Leucine <=> 4-Methyl-2-oxopentanoate. L-Leucine + 2-Oxoglutarate <=> 4-Methyl-2-oxopentanoate + L-Glutamate (R01090, EC 2.6.1.42). Catalysed by branched-chain amino acid aminotransferase: YPK_4059.

## Modules complete in this genome
- Valine/isoleucine biosynthesis, pyruvate => valine / 2-oxobutanoate => isoleucine (M00019)
- Serine biosynthesis, glycerate-3P => serine (M00020)
- Cysteine biosynthesis, serine => cysteine (M00021)
- Shikimate pathway, phosphoenolpyruvate + erythrose-4P => chorismate (M00022)
- Tryptophan biosynthesis, chorismate => tryptophan (M00023)
- Phenylalanine biosynthesis, chorismate => phenylpyruvate => phenylalanine (M00024)
- Tyrosine biosynthesis, chorismate => HPP => tyrosine (M00025)
- Histidine biosynthesis, PRPP => histidine (M00026)
- Ornithine biosynthesis, glutamate => ornithine (M00028)
- Citrate cycle, first carbon oxidation, oxaloacetate => 2-oxoglutarate (M00010)
- Glycolysis, core module involving three-carbon compounds (M00002)
- PRPP biosynthesis, ribose-5P => PRPP (M00005)
- Pentose phosphate pathway, non-oxidative phase, fructose-6P => ribose-5P (M00007)
- Proline biosynthesis, glutamate => proline (M00015)
- Lysine biosynthesis, succinyl-DAP pathway, aspartate => lysine (M00016)
- Methionine biosynthesis, aspartate => homoserine => methionine (M00017)
- Threonine biosynthesis, aspartate => homoserine => threonine (M00018)
- Isoleucine biosynthesis, threonine => 2-oxobutanoate => isoleucine (M00570)
- Leucine biosynthesis, 2-oxoisovalerate => 2-oxoisocaproate (M00432)
- Arginine biosynthesis, ornithine => arginine (M00844)
